BiGGr 562_54032, a genome-scale metabolic model of Escherichia coli (genome 562.54032): subsystems with one or two reactions

tRNA Charging
- TRNA (Glu) + ATP(4-) + L-glutamate(1-) → L-Glutamyl-tRNA(Glu) + adenosine 5'-monophosphate(2-) + diphosphate(3-) in the cytosol. Glutamyl-tRNA synthetase, encoded by HKJMPFOO_02298.